Peptidoglycan biosynthesis in Winmispira thermophila DSM 6578
Subsystem of KBase model GCF_000184345.1, a genome-scale metabolic model of Winmispira thermophila DSM 6578. It holds 7 reactions and 4 genes.
The model file names no subsystems; reactions are grouped by the subsystem or pathway that their identifiers have in BiGG, VMH, KEGG or MetaCyc, so a group may be only a fragment of its pathway.

reaction | equation | compartment | EC | gene rule | PMID
rxn03901_c0: Undecaprenyl-diphosphate phosphohydrolase | H2O + Bactoprenyl diphosphate => Phosphate + 2 H+ + Undecaprenylphosphate | cytosol | 3.6.1.27 | SPITH_RS09490 | -
rxn03903_c0: UDPMurAc(oyl-L-Ala-D-gamma-Glu-L-Lys-D-Ala-D-Ala):undecaprenyl-phosphate phospho-N-acetylmuramoyl-pentapeptide-transferase | Undecaprenylphosphate + UDPMurAc(oyl-L-Ala-D-gamma-Glu-L-Lys-D-Ala-D-Ala) <=> UMP + MurAc(oyl-L-Ala-D-gamma-Glu-L-Lys-D-Ala-D-Ala)-diphospho- undecaprenol | cytosol | 2.7.8.13 | SPITH_RS04685 | -
rxn03904_c0: UDP-N-acetylmuramoyl-L-alanyl-gamma-D-glutamyl-meso-2,6-diaminopimeloyl-D-alanyl-D-alanine:undecaprenyl-phosphate phospho-N-acetylmuramoyl-pentapeptide-transferase | Undecaprenylphosphate + UDP-N-acetylmuramoyl-L-alanyl-D-glutamyl-6-carboxy-L-lysyl-D-alanyl- D-alanine <=> UMP + Undecaprenyl-diphospho-N-acetylmuramoyl-L-alanyl-D-glutamyl-meso-2-6-diaminopimeloyl-D-alanyl-D-alanine | cytosol | 2.7.8.13 | SPITH_RS04685 | -
rxn03408_c0: UDP-N-acetyl-D-glucosamine:undecaprenyl-diphospho-N-acetylmuramoyl-L-alanyl-gamma-D-glutamyl-meso-2,6-diaminopimeloyl-D-alanyl-D-alanine 4-beta-N-acetylglucosaminlytransferase | UDP-N-acetylglucosamine + Undecaprenyl-diphospho-N-acetylmuramoyl-L-alanyl-D-glutamyl-meso-2-6-diaminopimeloyl-D-alanyl-D-alanine <=> UDP + Undecaprenyl-diphospho-N-acetylmuramoyl--N-acetylglucosamine-L-ala-D-glu-meso-2-6-diaminopimeloyl-D-ala-D-ala | cytosol | 2.4.1.227 | SPITH_RS02845 | -
rxn03409_c0: Undecaprenyl-diphospho-N-acetylmuramoyl-(N-acetylglucosamine)- | ATP + NH3 + Undecaprenyl-diphospho-N-acetylmuramoyl--N-acetylglucosamine-L-ala-D-glu-meso-2-6-diaminopimeloyl-D-ala-D-ala => ADP + Phosphate + H+ + Undecaprenyl-diphospho-N-acetylmuramoyl-(N-acetylglucosamine)-L-alanyl-D-glutaminyl-meso-2,6-diaminopimeloyl-D-alanyl-D-alanine | cytosol | 6.3.1.2 | SPITH_RS01345 | -
rxn03933_c0: UDP-N-acetyl-D-glucosamine:N-acetyl-alpha-D-muramyl(oyl-L-Ala-gamma-D-Glu-L-Lys-D-Ala-D-Ala)-diphosphoundecaprenol 4-beta-N-acetylglucosaminlytransferase | UDP-N-acetylglucosamine + MurAc(oyl-L-Ala-D-gamma-Glu-L-Lys-D-Ala-D-Ala)-diphospho- undecaprenol <=> UDP + Undecaprenyl-diphospho-N-acetylmuramoyl-(N-acetylglucosamine)-L-alanyl-gamma-D-glutamyl-L-lysyl-D-alanyl-D-alanine | cytosol | 2.4.1.227 | SPITH_RS02845 | -
rxn03407_c0: Undecaprenyl-diphospho-N-acetylmuramoyl-(N-acetylglucosamine)-L-alanyl-gamma-D-glutamyl-L-lysyl-D-alanyl-D-alanine:ammonia ligase (ADP-forming) | ATP + NH3 + Undecaprenyl-diphospho-N-acetylmuramoyl-(N-acetylglucosamine)-L-alanyl-gamma-D-glutamyl-L-lysyl-D-alanyl-D-alanine => ADP + Phosphate + H+ + Undecaprenyl-diphospho-N-acetylmuramoyl-(N-acetylglucosamine)-L-alanyl-D-isoglutaminyl-L-lysyl-D-alanyl-D-alanine | cytosol | 6.3.5.- | SPITH_RS01345 | -

Genes: SPITH_RS02845, SPITH_RS04685, SPITH_RS01345, SPITH_RS09490